SRR9205694.asm1 (Gibbons-Lab/2021_microbiome_course_data): Xylan Metabolism
Organism: an organism or community that the file does not name
4 reactions and 2 genes.
The model file names no subsystems; reactions are grouped by the subsystem or pathway that their identifiers have in BiGG, VMH, KEGG or MetaCyc, so a group may be only a fragment of its pathway.

1. Alpha-glucuronidase, de-branching xylan (GLCURS1)
   H2O + Xylan (4 backbone units, 1 glcur side chain) <-> D-Glucuronate + Xylotetraose  (cytosol)

2. Exo-xylosidase (XYLOS1)
   3 H2O + Xylotetraose <-> 4 D-Xylose  (cytosol)
   Genes: k141_35_360 or k141_3_69

3. Exo-xylosidase (XYLOS2)
   2 H2O + Xylotriose <-> 3 D-Xylose  (cytosol)
   Genes: k141_35_360 or k141_3_69

4. Exo-xylosidase (XYLOS3)
   H2O + Xylobiose <-> 2 D-Xylose  (cytosol)
   Genes: k141_35_360 or k141_3_69

Genes: k141_35_360, k141_3_69